# Arginine and proline metabolism - Acinetobacter sp. P1332
KEGG pathway acpz00330
Organism: Acinetobacter sp. P1332 (Prokaryotes > Bacteria > other Gammaproteobacteria > Acinetobacter)
The steps and any description are KEGG's general ones. This genome's genes are matched to them by orthology.
Only part of this genome's gene assignments is listed here.
Class: Metabolism > Amino acid metabolism

[Arginine succinyltransferase pathway, arginine => glutamate (module M00879, complete in this genome)]
1. L-Arginine => N2-Succinyl-L-arginine. Succinyl-CoA + L-Arginine <=> CoA + N2-Succinyl-L-arginine (R00832, EC 2.3.1.109). Catalysed by arginine N-succinyltransferase: astA (ACFN7Z_12820).
2. N2-Succinyl-L-arginine => N2-Succinyl-L-ornithine. N2-Succinyl-L-arginine + 2 H2O <=> N2-Succinyl-L-ornithine + CO2 + 2 Ammonia (R04189, EC 3.5.3.23). Catalysed by succinylarginine dihydrolase: astB (ACFN7Z_12810).
3. N2-Succinyl-L-ornithine => N-Succinyl-L-glutamate 5-semialdehyde. Reaction R04217.
4. N-Succinyl-L-glutamate 5-semialdehyde => N-Succinyl-L-glutamate. N-Succinyl-L-glutamate 5-semialdehyde + NAD+ + H2O <=> N-Succinyl-L-glutamate + NADH + H+ (R05049, EC 1.2.1.71). Catalysed by succinylglutamic semialdehyde dehydrogenase: astD (ACFN7Z_12815).
5. N-Succinyl-L-glutamate => L-Glutamate. N-Succinyl-L-glutamate + H2O <=> L-Glutamate + Succinate (R00411, EC 3.5.1.96). Catalysed by succinylglutamate desuccinylase: astE (ACFN7Z_12805).

[Proline degradation, proline => glutamate (module M00970, complete in this genome)]
1. L-Proline => (S)-1-Pyrroline-5-carboxylate. L-Proline + Quinone <=> (S)-1-Pyrroline-5-carboxylate + Hydroquinone (R01253, EC 1.5.5.2). Catalysed by RHH-type transcriptional regulator, proline utilization regulon repressor / proline dehydrogenase / delta 1-pyrroline-5-carboxylate dehydrogenase: putA (ACFN7Z_07865).
2. (S)-1-Pyrroline-5-carboxylate <=> L-Glutamate 5-semialdehyde. L-Glutamate 5-semialdehyde <=> (S)-1-Pyrroline-5-carboxylate + H2O (R03314). Non-enzymatic.
3. L-Glutamate 5-semialdehyde => L-Glutamate. L-Glutamate 5-semialdehyde + NADP+ + H2O <=> L-Glutamate + NADPH + H+ (R13148, EC 1.2.1.88). Catalysed by RHH-type transcriptional regulator, proline utilization regulon repressor / proline dehydrogenase / delta 1-pyrroline-5-carboxylate dehydrogenase: putA.

[Proline biosynthesis, glutamate => proline (module M00015, partly present)]
1. L-Glutamate => L-Glutamyl 5-phosphate. ATP + L-Glutamate <=> ADP + L-Glutamyl 5-phosphate (R00239, EC 2.7.2.11). Catalysed by glutamate 5-kinase: proB (ACFN7Z_10125).
2. L-Glutamyl 5-phosphate => L-Glutamate 5-semialdehyde. Reaction R03313.
3. L-Glutamate 5-semialdehyde <=> (S)-1-Pyrroline-5-carboxylate. L-Glutamate 5-semialdehyde <=> (S)-1-Pyrroline-5-carboxylate + H2O (R03314). Non-enzymatic.
4. (S)-1-Pyrroline-5-carboxylate <=> L-Proline. L-Proline + NADP+ <=> (S)-1-Pyrroline-5-carboxylate + NADPH + H+ (R01251, EC 1.5.1.2). Catalysed by pyrroline-5-carboxylate reductase: proC (ACFN7Z_14395).

[Further reactions]
(S)-1-Pyrroline-5-carboxylate <=> L-Proline. L-Proline + NAD+ <=> (S)-1-Pyrroline-5-carboxylate + NADH + H+ (R01248, EC 1.5.1.2). Catalysed by pyrroline-5-carboxylate reductase: proC.
L-Glutamate 5-semialdehyde => L-Glutamate. L-Glutamate 5-semialdehyde + NAD+ + H2O <=> L-Glutamate + NADH + H+ (R00245, EC 1.2.1.88). Catalysed by RHH-type transcriptional regulator, proline utilization regulon repressor / proline dehydrogenase / delta 1-pyrroline-5-carboxylate dehydrogenase: putA.
(S)-1-Pyrroline-5-carboxylate => L-Glutamate. (S)-1-Pyrroline-5-carboxylate + NAD+ + 2 H2O <=> L-Glutamate + NADH + H+ (R00707, EC 1.2.1.88). Catalysed by RHH-type transcriptional regulator, proline utilization regulon repressor / proline dehydrogenase / delta 1-pyrroline-5-carboxylate dehydrogenase: putA.
L-1-Pyrroline-3-hydroxy-5-carboxylate => Hydroxyproline. Hydroxyproline + NAD+ <=> L-1-Pyrroline-3-hydroxy-5-carboxylate + NADH + H+ (R03291, EC 1.5.1.2). Catalysed by pyrroline-5-carboxylate reductase: proC.
L-1-Pyrroline-3-hydroxy-5-carboxylate => Hydroxyproline. Hydroxyproline + NADP+ <=> L-1-Pyrroline-3-hydroxy-5-carboxylate + NADPH + H+ (R03293, EC 1.5.1.2). Catalysed by pyrroline-5-carboxylate reductase: proC.
L-4-Hydroxyglutamate semialdehyde => L-erythro-4-Hydroxyglutamate. L-erythro-4-Hydroxyglutamate + NADH + H+ <=> L-4-Hydroxyglutamate semialdehyde + NAD+ + H2O (R05051, EC 1.2.1.88). Catalysed by RHH-type transcriptional regulator, proline utilization regulon repressor / proline dehydrogenase / delta 1-pyrroline-5-carboxylate dehydrogenase: putA.
L-1-Pyrroline-3-hydroxy-5-carboxylate => L-erythro-4-Hydroxyglutamate. L-1-Pyrroline-3-hydroxy-5-carboxylate + NAD+ + 2 H2O <=> L-erythro-4-Hydroxyglutamate + NADH + H+ (R04444, EC 1.2.1.88). Catalysed by RHH-type transcriptional regulator, proline utilization regulon repressor / proline dehydrogenase / delta 1-pyrroline-5-carboxylate dehydrogenase: putA.
L-1-Pyrroline-3-hydroxy-5-carboxylate => L-erythro-4-Hydroxyglutamate. L-1-Pyrroline-3-hydroxy-5-carboxylate + NADP+ + 2 H2O <=> L-erythro-4-Hydroxyglutamate + NADPH + H+ (R04445, EC 1.2.1.88). Catalysed by RHH-type transcriptional regulator, proline utilization regulon repressor / proline dehydrogenase / delta 1-pyrroline-5-carboxylate dehydrogenase: putA.

[Modules complete in this genome]
Arginine succinyltransferase pathway, arginine => glutamate (M00879)
Proline degradation, proline => glutamate (M00970)
